Cardiolipin Biosynthesis CL(a-13:0/16:0/19:0/a-21:0) (SMP0234706)

Organism: Homo sapiens
Category: Metabolite Pathway / Metabolic

Summary
Cardiolipin (CL) is an important component of the inner mitochondrial membrane where it constitutes about 20% of the total lipid composition. It is essential for the optimal function of numerous enzymes that are involved in mitochondrial energy metabolism (Wikipedia). Cardiolipin biosynthesis occurs mainly in the mitochondria, but there also exists an alternative synthesis route for CDP-diacylglycerol that takes place in the endoplasmic reticulum. This second route may supplement this pathway. All membrane-localized enzymes are coloured dark green in the image. First, dihydroxyacetone phosphate (or glycerone phosphate) from glycolysis is used by the cytosolic enzyme glycerol-3-phosphate dehydrogenase [NAD(+)] to synthesize sn-glycerol 3-phosphate. Second, the mitochondrial outer membrane enzyme glycerol-3-phosphate acyltransferase esterifies an acyl-group to the sn-1 position of sn-glycerol 3-phosphate to form 1-acyl-sn-glycerol 3-phosphate (lysophosphatidic acid or LPA). Third, the enzyme 1-acyl-sn-glycerol-3-phosphate acyltransferase converts LPA into phosphatidic acid (PA or 1,2-diacyl-sn-glycerol 3-phosphate) by esterifying an acyl-group to the sn-2 position of the glycerol backbone. PA is then transferred to the inner mitochondrial membrane to continue cardiolipin synthesis. Fourth, magnesium-dependent phosphatidate cytidylyltransferase catalyzes the conversion of PA into CDP-diacylglycerol. Fifth, CDP-diacylglycerol--glycerol-3-phosphate 3-phosphatidyltransferase synthesizes phosphatidylglycerophosphate (PGP). Sixth, phosphatidylglycerophosphatase and protein-tyrosine phosphatase dephosphorylates PGP to form phosphatidylglycerol (PG). Last, cardiolipin synthase catalyzes the synthesis of cardiolipin by transferring a phosphatidyl group from a second CDP-diacylglycerol to PG. It requires a divalent metal cation cofactor.

Proteins
Glycerol-3-phosphate dehydrogenase [NAD(+)], cytoplasmic (GPD1, P21695); 1-Acyl-sn-glycerol-3-phosphate acyltransferase epsilon (AGPAT5, Q9NUQ2); Phosphatidate cytidylyltransferase 2 (CDS2, O95674); CDP-diacylglycerol--glycerol-3-phosphate 3-phosphatidyltransferase, mitochondrial (PGS1, Q32NB8); Phosphatidylglycerophosphatase and protein-tyrosine phosphatase 1 (PTPMT1, Q8WUK0); Cardiolipin synthase (CRLS1, Q9UJA2); Glycerol-3-phosphate acyltransferase

Genes in the diagram
GPAM

Metabolites
Anteisotridecanoyl-CoA; Coenzyme A; Cytidine monophosphate; Cytidine triphosphate; Dihydroxyacetone phosphate; Glycerol 3-phosphate; Hydrogen Ion; LysoPA(a-13:0/0:0); NAD; NADH; PG(16:0/16:0); Phosphate; Pyrophosphate; Water

Reactions among these elements
1. Dihydroxyacetone phosphate + NADH => Glycerol 3-phosphate + NAD; enzyme: Glycerol-3-phosphate dehydrogenase [NAD(+)], cytoplasmic (GPD1)
2. Anteisotridecanoyl-CoA + Glycerol 3-phosphate => Coenzyme A + LysoPA(a-13:0/0:0); enzyme: Glycerol-3-phosphate acyltransferase (GPAM)

References
PMID 16678169, PMID 21173190, PMID 22409430, PMID 18238778, PMID 16460752, PMID 24549054, PMID 7772607, PMID 14702039, PMID 17974005